ML_bin_5_pep (JianfengLiu1/Biohydrogen_GEMs_iMeta): Fatty Acid Degradation
Organism: an organism or community that the file does not name
5 reactions and 2 genes.
The model file names no subsystems; reactions are grouped by the subsystem or pathway that their identifiers have in BiGG, VMH, KEGG or MetaCyc, so a group may be only a fragment of its pathway.

1. Acyl-CoA dehydrogenase (butanoyl-CoA) (ACOAD1), EC 1.3.1.44, 1.3.1.9, 1.3.99.2
   Crotonoyl-CoA + H+ + NADH → Butanoyl-CoA + NAD+  (cytosol)
   Genes: ML_bin_5_GM000548

2. Acyl-CoA dehydrogenase (hexanoyl-CoA) (ACOAD2), EC 1.3.1.44
   H+ + Trans-Hex-2-enoyl-CoA + NADH ⇌ Hexanoyl-CoA (n-C6:0CoA) + NAD+  (cytosol)
   Genes: ML_bin_5_GM000548

3. Acyl-CoA dehydrogenase (octanoyl-CoA) (ACOAD3), EC 1.3.99.3
   NAD+ + Octanoyl-CoA (n-C8:0CoA) ⇌ H+ + NADH + Trans-Oct-2-enoyl-CoA  (cytosol)
   Genes: ML_bin_5_GM000548

4. Fatty acid  CoA ligase  tetradecanoate (FACOAL140)
   ATP + CoA + Tetradecanoate (n-C14:0) → AMP + Diphosphate + Tetradecanoyl-CoA (n-C14:0CoA)  (cytosol)
   Genes: ML_bin_5_GM000308

5. Acyl-CoA dehydrogenase (tetradecanoyl-CoA) (ACOAD6), EC 1.3.99.3
   NAD+ + Tetradecanoyl-CoA (n-C14:0CoA) ⇌ H+ + NADH + Trans-Tetradec-2-enoyl-CoA  (cytosol)
   Genes: ML_bin_5_GM000548